Cardiolipin Biosynthesis CL(a-15:0/17:0/a-17:0/i-22:0) (SMP0302549)

Organism: Mus musculus
Category: Metabolite Pathway / Metabolic

Description:
Cardiolipin (CL) is an important component of the inner mitochondrial membrane where it constitutes about 20% of the total lipid composition. It is essential for the optimal function of numerous enzymes that are involved in mitochondrial energy metabolism (Wikipedia). Cardiolipin biosynthesis occurs mainly in the mitochondria, but there also exists an alternative synthesis route for CDP-diacylglycerol that takes place in the endoplasmic reticulum. This second route may supplement this pathway. All membrane-localized enzymes are coloured dark green in the image. First, dihydroxyacetone phosphate (or glycerone phosphate) from glycolysis is used by the cytosolic enzyme glycerol-3-phosphate dehydrogenase [NAD(+)] to synthesize sn-glycerol 3-phosphate. Second, the mitochondrial outer membrane enzyme glycerol-3-phosphate acyltransferase esterifies an acyl-group to the sn-1 position of sn-glycerol 3-phosphate to form 1-acyl-sn-glycerol 3-phosphate (lysophosphatidic acid or LPA). Third, the enzyme 1-acyl-sn-glycerol-3-phosphate acyltransferase converts LPA into phosphatidic acid (PA or 1,2-diacyl-sn-glycerol 3-phosphate) by esterifying an acyl-group to the sn-2 position of the glycerol backbone. PA is then transferred to the inner mitochondrial membrane to continue cardiolipin synthesis. Fourth, magnesium-dependent phosphatidate cytidylyltransferase catalyzes the conversion of PA into CDP-diacylglycerol. Fifth, CDP-diacylglycerol--glycerol-3-phosphate 3-phosphatidyltransferase synthesizes phosphatidylglycerophosphate (PGP). Sixth, phosphatidylglycerophosphatase and protein-tyrosine phosphatase dephosphorylates PGP to form phosphatidylglycerol (PG). Last, cardiolipin synthase catalyzes the synthesis of cardiolipin by transferring a phosphatidyl group from a second CDP-diacylglycerol to PG. It requires a divalent metal cation cofactor.

References:
PMID 3027100, PMID 3755721, PMID 3015943, PMID 1721057, PMID 16682971, PMID 16141072